One subsystem of bin18.mdl (vicru93/Community-scale-metabolic-modelling-in-AD), a genome-scale metabolic model of an organism or community that the file does not name: 9 reactions and 14 genes.
The model file names no subsystems; reactions are grouped by the subsystem or pathway that their identifiers have in BiGG, VMH, KEGG or MetaCyc, so a group may be only a fragment of its pathway.

reaction | equation | compartment | EC | gene rule | PMID
D-ribulose 5-phosphate formate-lyase (L-3,4-dihydroxybutan-2-one 4-phosphate-forming) | D-Ribulose5-phosphate → Formate + H+ + 3-4-dihydroxy-2-butanone4-phosphate | cytosol | 4.1.99.12 | bin18.fa_assembly.RAST.CDS.1808 and bin18.fa_assembly.RAST.CDS.1808_mRNA | -
2-amino-5-formylamino-6-(5-phospho-D-ribosylamino)pyrimidin-4(3H)-one amidohydrolase | H2O + 2-Amino-5-formylamino-6-(5-phosphoribosylamino)pyrimidin-4(3H)-one ⇌ Formate + H+ + 2,5-Diamino-6-(5'-phosphoribosylamino)-4-pyrimidineone | cytosol | 3.5.1.102 | bin18.fa_assembly.RAST.CDS.168_mRNA and bin18.fa_assembly.RAST.CDS.168 | -
2,5-diamino-6-(5-phospho-D-ribitylamino)pyrimidin-4(3H)-one:NAD+ 1'-oxidoreductase | NADH + H+ + 2,5-Diamino-6-(5'-phosphoribosylamino)-4-pyrimidineone ⇌ NAD + 2,5-diamino-6-ribitylamino-4(3H)-pyrimidinone 5'-phosphate | cytosol | 1.1.1.302 | bin18.fa_assembly.RAST.CDS.534_mRNA and bin18.fa_assembly.RAST.CDS.534 | -
2,5-diamino-6-ribitylamino-4(3H)-pyrimidinone 5'-phosphate deaminase | H2O + H+ + 2,5-diamino-6-ribitylamino-4(3H)-pyrimidinone 5'-phosphate → NH3 + 5-Amino-6--5-phosphoribitylaminouracil | cytosol | 3.5.4.- | - | -
pyrimidine phosphatase | 5-Amino-6--5-phosphoribitylaminouracil + H2O → Phosphate + 4--1-D-Ribitylamino-5-aminouracil | cytosol | 3.1.3.104, 3.1.3.- | - | -
5-amino-6-(D-ribitylamino)uracil butanedionetransferase | 4--1-D-Ribitylamino-5-aminouracil + 3-4-dihydroxy-2-butanone4-phosphate → 2 H2O + Phosphate + H+ + 6-7-Dimethyl-8--1-D-ribityllumazine | cytosol | 2.5.1.78 | bin18.fa_assembly.RAST.CDS.773_mRNA and bin18.fa_assembly.RAST.CDS.773 | -
6,7-Dimethyl-8-(1-D-ribityl)lumazine:6,7-dimethyl-8-(1-D-ribityl)lumazine 2,3-butanediyltransferase | H+ + 2 6-7-Dimethyl-8--1-D-ribityllumazine → Riboflavin + 4--1-D-Ribitylamino-5-aminouracil | cytosol | 2.5.1.9 | bin18.fa_assembly.RAST.CDS.613_mRNA and bin18.fa_assembly.RAST.CDS.613 | -
GTP 8,9-hydrolase (phosphate-forming) | 3 H2O + GTP → 2 Phosphate + 2 H+ + 2-Amino-5-formylamino-6-(5-phosphoribosylamino)pyrimidin-4(3H)-one | cytosol | 3.5.4.29 | bin18.fa_assembly.RAST.CDS.667 and bin18.fa_assembly.RAST.CDS.667_mRNA | -
ATP:FMN adenylyltransferase | ATP + FMN → PPi + FAD | cytosol | 2.7.7.2 | bin18.fa_assembly.RAST.CDS.1338_mRNA and bin18.fa_assembly.RAST.CDS.1338 | -

Genes: bin18.fa_assembly.RAST.CDS.1808, bin18.fa_assembly.RAST.CDS.1808_mRNA, bin18.fa_assembly.RAST.CDS.773_mRNA, bin18.fa_assembly.RAST.CDS.773, bin18.fa_assembly.RAST.CDS.667, bin18.fa_assembly.RAST.CDS.667_mRNA, bin18.fa_assembly.RAST.CDS.613_mRNA, bin18.fa_assembly.RAST.CDS.613, bin18.fa_assembly.RAST.CDS.1338_mRNA, bin18.fa_assembly.RAST.CDS.1338, bin18.fa_assembly.RAST.CDS.534_mRNA, bin18.fa_assembly.RAST.CDS.534, bin18.fa_assembly.RAST.CDS.168_mRNA, bin18.fa_assembly.RAST.CDS.168

Subsystem: Riboflavin metabolism